heat_YPD_2 (sysyboom/iCNG99): Sphingolipid metabolism
Organism: an organism or community that the file does not name
65 reactions.
The model file names no subsystems; reactions are grouped by the subsystem or pathway that their identifiers have in BiGG, VMH, KEGG or MetaCyc, so a group may be only a fragment of its pathway.

reaction | equation | compartment | EC | gene rule | PMID
R02541_c: Sphingomyelin cholinephosphohydrolase | Sphingomyelin + H2O → Ceramide + 2 H+ + Phosphocholine | cytosol | - | - | -
R01497_c: UDPglucose:N-acylsphingosine D-glucosyltransferase | UDP-glucose + Ceramide → UDP + Glucocerebroside | cytosol | - | - | -
R02541_ex: Sphingomyelin cholinephosphohydrolase | Sphingomyelin + H2O → Ceramide + 2 H+ + Phosphocholine | ex | - | - | -
R01497_er: UDPglucose:N-acylsphingosine D-glucosyltransferase | UDP-glucose + Ceramide → UDP + Glucocerebroside | er | - | - | -
R04856_c: Sulfatide sulfohydrolase | Sulfatide + H2O → Sulfate + 2 H+ + Cerebroside | cytosol | - | - | -
R04856_n: Sulfatide sulfohydrolase | Sulfatide + H2O → Sulfate + 2 H+ + Cerebroside | nucleus | - | - | -
R06517C16_er: acyl-CoA:sphingosine N-acyltransferase | Sphinganine + Palmitoyl-CoA → H+ + CoA + Dihydroceramide | er | - | - | -
R06517C18_er: acyl-CoA:sphingosine N-acyltransferase | Sphinganine + strcoa → H+ + CoA + Dihydroceramide | er | - | - | -
R06517C18:1_er: acyl-CoA:sphingosine N-acyltransferase | Sphinganine + Oleoyl-CoA → H+ + CoA + Dihydroceramide | er | - | - | -
R06517C20_er: acyl-CoA:sphingosine N-acyltransferase | Sphinganine + Icosanoyl-CoA → H+ + CoA + Dihydroceramide | er | - | - | -
R06517C20:1_er: acyl-CoA:sphingosine N-acyltransferase | Sphinganine + Icosenoyl-CoA → H+ + CoA + Dihydroceramide | er | - | - | -
R06517C24_er: acyl-CoA:sphingosine N-acyltransferase | Sphinganine + Lignoceroyl-CoA → H+ + CoA + Dihydroceramide | er | - | - | -
R06517C26_er: acyl-CoA:sphingosine N-acyltransferase | Sphinganine + C26-CoA → H+ + CoA + Dihydroceramide | er | - | - | -
R06517C26:1_er: acyl-CoA:sphingosine N-acyltransferase | Sphinganine + c261coa → H+ + CoA + Dihydroceramide | er | - | - | -
R06517C28_er: acyl-CoA:sphingosine N-acyltransferase | Sphinganine + c28coa → H+ + CoA + Dihydroceramide | er | - | - | -
R06527C26_er: Acyl-CoA: phytosphingosine N-acyltransferase | Phytosphingosine + C26-CoA → H+ + CoA + Ceramide II | er | - | - | -
R06527C18_er: Acyl-CoA: phytosphingosine N-acyltransferase | Phytosphingosine + strcoa → H+ + CoA + Ceramide II | er | - | - | -
R06527C18:1_er: Acyl-CoA: phytosphingosine N-acyltransferase | Phytosphingosine + Oleoyl-CoA → H+ + CoA + Ceramide II | er | - | - | -
R06527C20:1_er: Acyl-CoA: phytosphingosine N-acyltransferase | Phytosphingosine + Icosenoyl-CoA → H+ + CoA + Ceramide II | er | - | - | -
R06527C24_er: Acyl-CoA: phytosphingosine N-acyltransferase | Phytosphingosine + Lignoceroyl-CoA → H+ + CoA + Ceramide II | er | - | - | -
R06527C26:1_er: Acyl-CoA: phytosphingosine N-acyltransferase | Phytosphingosine + c261coa → H+ + CoA + Ceramide II | er | - | - | -
R06527C28_er: Acyl-CoA: phytosphingosine N-acyltransferase | Phytosphingosine + c28coa → H+ + CoA + Ceramide II | er | - | - | -
R01281_c: Palmitoyl-CoA:L-serine C-palmitoyltransferase (decarboxylating) | Palmitoyl-CoA + L-Serine + H+ → CoA + CO2 + 3-Dehydrosphinganine | cytosol | - | - | -
R02978_c: Sphinganine:NADP+ 3-oxidoreductase | NADPH + H+ + 3-Dehydrosphinganine → Sphinganine + NADP | cytosol | - | - | -
R06525_c: Sphinganine, NADPH: oxygen oxidoreductase (4-hydroxylating) | Sphinganine + O2 + 2 H+ + 2 Ferrocytochrome b5 → Phytosphingosine + H2O + 2 Ferricytochrome b5 | cytosol | - | - | -
R06527C26_c: Acyl-CoA: phytosphingosine N-acyltransferase | Phytosphingosine + C26-CoA → H+ + CoA + Ceramide II | cytosol | - | - | -
R06527C18_c: Acyl-CoA: phytosphingosine N-acyltransferase | strcoa + Phytosphingosine → H+ + CoA + Ceramide II | cytosol | - | - | -
R06527C18:1_c: Acyl-CoA: phytosphingosine N-acyltransferase | Phytosphingosine + Oleoyl-CoA → H+ + CoA + Ceramide II | cytosol | - | - | -
R06527C20:1_c: Acyl-CoA: phytosphingosine N-acyltransferase | Phytosphingosine + Icosenoyl-CoA → H+ + CoA + Ceramide II | cytosol | - | - | -
R06527C24_c: Acyl-CoA: phytosphingosine N-acyltransferase | Phytosphingosine + Lignoceroyl-CoA → H+ + CoA + Ceramide II | cytosol | - | - | -
R06527C26:1_c: Acyl-CoA: phytosphingosine N-acyltransferase | Phytosphingosine + c261coa → H+ + CoA + Ceramide II | cytosol | - | - | -
R06527C28_c: Acyl-CoA: phytosphingosine N-acyltransferase | Phytosphingosine + c28coa → H+ + CoA + Ceramide II | cytosol | - | - | -
R06517C16_c: acyl-CoA:sphingosine N-acyltransferase | Sphinganine + Palmitoyl-CoA → H+ + CoA + Dihydroceramide | cytosol | - | - | -
R06518C16_c: N-acylsphingosine amidohydrolase | H2O + Dihydroceramide → Sphinganine + Palmitate | cytosol | - | - | -
R06517C18_c: acyl-CoA:sphingosine N-acyltransferase | strcoa + Sphinganine → H+ + CoA + Dihydroceramide | cytosol | - | - | -
R06526C18_c: Dihydroceramide, NADPH: oxygen oxidoreductase (4-hydroxylating) | O2 + 2 H+ + 2 Ferrocytochrome b5 + Dihydroceramide → H2O + 2 Ferricytochrome b5 + Ceramide II | cytosol | - | - | -
R06518C18_c: N-acylsphingosine amidohydrolase | H2O + Dihydroceramide → Sphinganine + ocdca | cytosol | - | - | -
R06517C18:1_c: acyl-CoA:sphingosine N-acyltransferase | Sphinganine + Oleoyl-CoA → H+ + CoA + Dihydroceramide | cytosol | - | - | -
R06526C18:1_c: Dihydroceramide, NADPH: oxygen oxidoreductase (4-hydroxylating) | O2 + 2 H+ + 2 Ferrocytochrome b5 + Dihydroceramide → H2O + 2 Ferricytochrome b5 + Ceramide II | cytosol | - | - | -
R06518C18:1_c: N-acylsphingosine amidohydrolase | H2O + Dihydroceramide → Sphinganine + Oleate | cytosol | - | - | -
R06517C20_c: acyl-CoA:sphingosine N-acyltransferase | Sphinganine + Icosanoyl-CoA → H+ + CoA + Dihydroceramide | cytosol | - | - | -
R06518C20_c: N-acylsphingosine amidohydrolase | H2O + Dihydroceramide → Sphinganine + Arachidic acid | cytosol | - | - | -
R06517C20:1_c: acyl-CoA:sphingosine N-acyltransferase | Sphinganine + Icosenoyl-CoA → H+ + CoA + Dihydroceramide | cytosol | - | - | -
R06526C20:1_c: Dihydroceramide, NADPH: oxygen oxidoreductase (4-hydroxylating) | O2 + 2 H+ + 2 Ferrocytochrome b5 + Dihydroceramide → H2O + 2 Ferricytochrome b5 + Ceramide II | cytosol | - | - | -
R06518C20:1_c: N-acylsphingosine amidohydrolase | H2O + Dihydroceramide → Sphinganine + Icosenoic acid | cytosol | - | - | -
R06517C24_c: acyl-CoA:sphingosine N-acyltransferase | Sphinganine + Lignoceroyl-CoA → H+ + CoA + Dihydroceramide | cytosol | - | - | -
R06526C24_c: Dihydroceramide, NADPH: oxygen oxidoreductase (4-hydroxylating) | O2 + 2 H+ + 2 Ferrocytochrome b5 + Dihydroceramide → H2O + 2 Ferricytochrome b5 + Ceramide II | cytosol | - | - | -
R06518C24_c: N-acylsphingosine amidohydrolase | H2O + Dihydroceramide → Sphinganine + tetracosanoate | cytosol | - | - | -
R06517C26_c: acyl-CoA:sphingosine N-acyltransferase | Sphinganine + C26-CoA → H+ + CoA + Dihydroceramide | cytosol | - | - | -
R06526C26_c: Dihydroceramide, NADPH: oxygen oxidoreductase (4-hydroxylating) | O2 + 2 H+ + 2 Ferrocytochrome b5 + Dihydroceramide → H2O + 2 Ferricytochrome b5 + Ceramide II | cytosol | - | - | -
R06518C26_c: N-acylsphingosine amidohydrolase | H2O + Dihydroceramide → Sphinganine + C21931 | cytosol | - | - | -
R06517C26:1_c: acyl-CoA:sphingosine N-acyltransferase | Sphinganine + c261coa → H+ + CoA + Dihydroceramide | cytosol | - | - | -
R06526C26:1_c: Dihydroceramide, NADPH: oxygen oxidoreductase (4-hydroxylating) | O2 + 2 H+ + 2 Ferrocytochrome b5 + Dihydroceramide → H2O + 2 Ferricytochrome b5 + Ceramide II | cytosol | - | - | -
R06518C26:1_c: N-acylsphingosine amidohydrolase | H2O + Dihydroceramide → Sphinganine + c261 | cytosol | - | - | -
R06517C28_c: acyl-CoA:sphingosine N-acyltransferase | Sphinganine + c28coa → H+ + CoA + Dihydroceramide | cytosol | - | - | -
R06526C28_c: Dihydroceramide, NADPH: oxygen oxidoreductase (4-hydroxylating) | O2 + 2 H+ + 2 Ferrocytochrome b5 + Dihydroceramide → H2O + 2 Ferricytochrome b5 + Ceramide II | cytosol | - | - | -
R06518C28_c: N-acylsphingosine amidohydrolase | H2O + Dihydroceramide → Sphinganine + C21933 | cytosol | - | - | -
R02976_c: ATP:sphinganine 1-phosphotransferase | Sphinganine + ATP → Sphinganine 1-phosphate + H+ + ADP | cytosol | - | - | -
R06520_c: 3-sn-phosphatidate phosphohydrolase | Sphinganine 1-phosphate + H2O → Sphinganine + Phosphate | cytosol | - | - | -
R02464_c: Sphinganine-1-phosphate pamlmitaldehyde-lyase | Sphinganine 1-phosphate → Hexadecanal + Phosphoethanolamine | cytosol | - | - | -
R06519C20_c: rxn07109 | O2 + 2 H+ + 2 Ferrocytochrome b5 + Dihydroceramide → 2 H2O + 2 Ferricytochrome b5 + Ceramide | cytosol | - | - | -
R06519C18:1_c: rxn07109 | O2 + 2 H+ + 2 Ferrocytochrome b5 + Dihydroceramide → 2 H2O + 2 Ferricytochrome b5 + Ceramide | cytosol | - | - | -
R06519C18_c: rxn07109 | O2 + 2 H+ + 2 Ferrocytochrome b5 + Dihydroceramide → 2 H2O + 2 Ferricytochrome b5 + Ceramide | cytosol | - | - | -
R01926_c: rxn01411 | Sphingoid + ATP → Sphingosine 1-phosphate + H+ + ADP | cytosol | - | - | -
R06516_c: rxn03458 | Sphingosine 1-phosphate → 2-trans-Hexadecenal + Phosphoethanolamine | cytosol | - | - | -